# Bacterial secretion system - Ehrlichia chaffeensis Heartland
KEGG pathway echa03070
Organism: Ehrlichia chaffeensis Heartland (Prokaryotes > Bacteria > Alphaproteobacteria > Ehrlichia)
Genes are placed on KEGG's reference pathway by orthology. The organism may not use every step.
Class: Environmental Information Processing > Membrane transport

[Genes]
- ECHHL_0142: type I secretion outer membrane , TolC family protein [K12340]
- secD (ECHHL_0075): protein-export membrane protein SecD [K03072]
- secF (ECHHL_0969): protein-export membrane protein SecF [K03074]
- secE (ECHHL_0843): preprotein translocase, SecE subunit [K03073]
- secG (ECHHL_0901): preprotein translocase, SecG subunit [K03075]
- secY (ECHHL_0367): preprotein translocase, SecY subunit [K03076]
- yajC (ECHHL_0153): preprotein translocase, YajC subunit [K03210]
- ECHHL_0692: membrane protein, YidC/Oxa1 family [K03217]
- secA (ECHHL_0038): preprotein translocase, SecA subunit [K03070; EC 7.4.2.8]
- ftsY (ECHHL_0070): signal recognition particle-docking protein FtsY [K03110]
- secB (ECHHL_0196): protein-export chaperone SecB [K03071]
- ffh (ECHHL_0410): signal recognition particle protein [K03106; EC 3.6.5.4]
- tatA (ECHHL_0748): twin arginine-targeting translocase, TatA/E family protein [K03116]
- tatC (ECHHL_0492): twin arginine-targeting protein translocase TatC [K03118]
- ECHHL_0429: type IV secretory pathway, VirB3-like family protein [K03198]
- ECHHL_0184: P-type conjugative transfer protein VirB9 [K03204]
- ECHHL_1014: P-type conjugative transfer protein VirB9 [K03204]
- ECHHL_0431: trbL/VirB6 plasmid conjugal transfer family protein [K03201]
- ECHHL_0432: trbL/VirB6 plasmid conjugal transfer family protein [K03201]
- ECHHL_0433: trbL/VirB6 plasmid conjugal transfer family protein [K03201]
- ECHHL_0434: trbL/VirB6 plasmid conjugal transfer family protein [K03201]
- ECHHL_0510: virB8 family protein [K03203]
- ECHHL_1013: virB8 family protein [K03203]
- ECHHL_1015: bacterial conjugation TrbI-like family protein [K03195]
- ECHHL_0129: AAA-like domain protein [K03199; EC 7.4.2.8]
- ECHHL_0430: type IV secretion/conjugal transfer ATPase, VirB4 family protein [K03199; EC 7.4.2.8]
- virB11 (ECHHL_1016): P-type DNA transfer ATPase VirB11 [K03196; EC 7.4.2.8]
- ECHHL_1017: type IV secretory system Conjugative DNA transfer family protein [K03205; EC 7.4.2.8]
